Transport in Limosilactobacillus fermentum
Subsystem of Lactobacillus fermentum 28-3-CHN (Tjmoutinho/Lactobacillus), a genome-scale metabolic model of Limosilactobacillus fermentum. It holds 81 reactions and 59 genes.
The model file names no subsystems; reactions are grouped by the subsystem or pathway that their identifiers have in BiGG, VMH, KEGG or MetaCyc, so a group may be only a fragment of its pathway.

- 2 H+ [cytosol] + H2 [cytosol] + Ubiquinone-8 [cytosol] => 2 H+ [extracellular] + Ubiquinol-8 [cytosol]. hydrogenase (ubiquinone-8: 2 protons) (EC 1.18.99.1), encoded by 575599_._3_._peg_._1248.
- H2O [cytosol] + ATP [cytosol] + L-methionine R-oxide [extracellular] => ADP [cytosol] + Phosphate [cytosol] + H+ [cytosol] + L-methionine R-oxide [cytosol]. L-methionine R-oxide transport via ABC system, encoded by (575599_._3_._peg_._1716 or 575599_._3_._peg_._345 or 575599_._3_._peg_._454) and 575599_._3_._peg_._456.
- H2O [cytosol] + ATP [cytosol] + Pb [cytosol] => ADP [cytosol] + Phosphate [cytosol] + H+ [cytosol] + Pb [extracellular]. Lead (Pb+2) ABC transporter, encoded by 575599_._3_._peg_._1800 or 575599_._3_._peg_._533.
- Glycine [extracellular] + H+ [extracellular] <=> Glycine [cytosol] + H+ [cytosol]. glycine transport in/out via proton symport (EC 2.A.3.1.-), encoded by 575599_._3_._peg_._1457 or 575599_._3_._peg_._474.
- Phosphoenolpyruvate [cytosol] + Salicin [extracellular] <=> Pyruvate [cytosol] + Salicin-6P [cytosol]. salicin transport via PEP:Pyr PTS, encoded by 575599_._3_._peg_._565 or 575599_._3_._peg_._674.
- Phosphoenolpyruvate [cytosol] + GLUM [extracellular] <=> Pyruvate [cytosol] + D-Glucosamine phosphate [cytosol]. D-glucosamine transport via PEP:Pyr PTS, encoded by 575599_._3_._peg_._565 or 575599_._3_._peg_._674.
- Phosphoenolpyruvate [cytosol] + D-Fructose [extracellular] <=> Pyruvate [cytosol] + D-fructose-1-phosphate [cytosol]. D-fructose transport via PEP:Pyr PTS, encoded by 575599_._3_._peg_._565 or 575599_._3_._peg_._674.
- Phosphoenolpyruvate [cytosol] + D-Mannitol [extracellular] <=> Pyruvate [cytosol] + D-mannitol-1-phosphate [cytosol]. mannitol transport via PEP:Pyr PTS, encoded by 575599_._3_._peg_._565 or 575599_._3_._peg_._674.
- Phosphoenolpyruvate [cytosol] + Maltose [extracellular] <=> Pyruvate [cytosol] + maltose-6-phosphate [cytosol]. maltose transport via PEP:Pyr PTS, encoded by 575599_._3_._peg_._565 or 575599_._3_._peg_._674.
- Phosphoenolpyruvate [cytosol] + Sucrose [extracellular] <=> Pyruvate [cytosol] + 6-Phosphosucrose [cytosol]. sucrose transport via PEP:Pyr PTS, encoded by (575599_._3_._peg_._565 or 575599_._3_._peg_._674) and 575599_._3_._peg_._739 and 575599_._3_._peg_._739.
- Phosphoenolpyruvate [cytosol] + Dulcose [extracellular] <=> Pyruvate [cytosol] + Galactitol 1-phosphate [cytosol]. Galactitol transport via PEP:Pyr PTS, encoded by (575599_._3_._peg_._565 or 575599_._3_._peg_._674) and 575599_._3_._peg_._301.
- Phosphoenolpyruvate [cytosol] + N-Acetyl-D-glucosamine [extracellular] <=> Pyruvate [cytosol] + N-Acetyl-D-glucosamine 6-phosphate [cytosol]. N-Acetyl-D-glucosamine transport via PEP:Pyr PTS, encoded by 575599_._3_._peg_._565 or 575599_._3_._peg_._674.
- Phosphoenolpyruvate [cytosol] + Ursin [extracellular] <=> Pyruvate [cytosol] + Arbutin-6P [cytosol]. arbutin transport via PEP:Pyr PTS, encoded by 575599_._3_._peg_._565 or 575599_._3_._peg_._674.
- Phosphoenolpyruvate [cytosol] + Sorbitol [extracellular] <=> Pyruvate [cytosol] + Sorbitol 6-phosphate [cytosol]. D-sorbitol transport via PEP:Pyr PTS, encoded by 575599_._3_._peg_._565 or 575599_._3_._peg_._674.
- Phosphoenolpyruvate [cytosol] + D-Mannose [extracellular] <=> Pyruvate [cytosol] + D-mannose-6-phosphate [cytosol]. D-mannose transport via PEP:Pyr PTS, encoded by 575599_._3_._peg_._1122 or ((575599_._3_._peg_._565 or 575599_._3_._peg_._674) and 575599_._3_._peg_._1123 and 575599_._3_._peg_._1124 and 575599_._3_._peg_._1124).
- D-Glucose [extracellular] + Phosphoenolpyruvate [cytosol] <=> Pyruvate [cytosol] + D-glucose-6-phosphate [cytosol]. D-glucose transport via PEP:Pyr PTS, encoded by 575599_._3_._peg_._565 or 575599_._3_._peg_._674.
- Phosphoenolpyruvate [cytosol] + TRHL [extracellular] <=> Pyruvate [cytosol] + Trehalose 6-phosphate [cytosol]. trehalose transport via PEP:Pyr PTS, encoded by 575599_._3_._peg_._565 or 575599_._3_._peg_._674.
- Phosphoenolpyruvate [cytosol] + CELB [extracellular] <=> Pyruvate [cytosol] + cellobiose 6-phoshate [cytosol]. cellobiose transport via PEP:Pyr PTS, encoded by 575599_._3_._peg_._1027.
- H2O [cytosol] + ATP [cytosol] + Cd2+ [cytosol] => ADP [cytosol] + Phosphate [cytosol] + H+ [cytosol] + Cd2+ [extracellular]. Cadmium-translocating P-type ATPase (EC 3.6.3.3, 3.6.3.46, 3.A.3.-.-), encoded by 575599_._3_._peg_._1800 or 575599_._3_._peg_._533.
- H2O [cytosol] => H2O [extracellular]. H2Ot5, no gene assigned.
- L-Glutamate [extracellular] + Na+ [extracellular] <=> L-Glutamate [cytosol] + Na+ [cytosol]. Na+/glutamate symport, encoded by 575599_._3_._peg_._599.
- H+ [extracellular] + Glycerol-3-phosphate [extracellular] <=> H+ [cytosol] + Glycerol-3-phosphate [cytosol]. glycerol-3-phosphate transport in via proton symport, encoded by 575599_._3_._peg_._551.
- H+ [extracellular] + GLCN [extracellular] <=> H+ [cytosol] + GLCN [cytosol]. D-gluconate transport via proton symport, reversible, encoded by 575599_._3_._peg_._947.
- NH3 [extracellular] <=> NH3 [cytosol]. Ammonia transport via diffusion, encoded by 575599_._3_._peg_._515.
- L-Arginine [extracellular] + Ornithine [cytosol] <=> L-Arginine [cytosol] + Ornithine [extracellular]. arginine/ornithine antiporter, encoded by 575599_._3_._peg_._1220 or 575599_._3_._peg_._202.
- H2O [cytosol] + ATP [cytosol] + Fe2+ [extracellular] => ADP [cytosol] + Phosphate [cytosol] + H+ [cytosol] + Fe2+ [cytosol]. iron (II) transport via ABC system, encoded by 575599_._3_._peg_._998.
- Nicotinamide ribonucleotide [extracellular] <=> Nicotinamide ribonucleotide [cytosol]. NMN permease, encoded by 575599_._3_._peg_._378.
- H2O [cytosol] + ATP [cytosol] + Phosphate [extracellular] <=> ADP [cytosol] + 2 Phosphate [cytosol] + H+ [cytosol]. phosphate-transporting ATPase (EC 3.6.3.27, 3.A.1.7.-, 7.3.2.1), encoded by (575599_._3_._peg_._1089 or 575599_._3_._peg_._1109) and (575599_._3_._peg_._1090 or 575599_._3_._peg_._1110) and (575599_._3_._peg_._1091 or 575599_._3_._peg_._1111) and (575599_._3_._peg_._1092 or 575599_._3_._peg_._1112).
- H2O [cytosol] + ATP [cytosol] + L-Methionine [extracellular] => ADP [cytosol] + Phosphate [cytosol] + L-Methionine [cytosol] + H+ [cytosol]. nonpolar-amino-acid-transporting ATPase (EC 3.6.3.22), encoded by (575599_._3_._peg_._1716 or 575599_._3_._peg_._345 or 575599_._3_._peg_._454) and 575599_._3_._peg_._456.
- 0.5 O2 [cytosol] + 2.5 H+ [cytosol] + Ubiquinol-8 [cytosol] => H2O [cytosol] + 2.5 H+ [extracellular] + Ubiquinone-8 [cytosol]. cytochrome oxidase bo3 (ubiquinol-8: 2.5 protons), encoded by 575599_._3_._peg_._1247 and 575599_._3_._peg_._1248.
- H2O [cytosol] + ATP [cytosol] + Zn2+ [extracellular] => ADP [cytosol] + Phosphate [cytosol] + Zn2+ [cytosol] + H+ [cytosol]. zinc transport via ABC system (EC 3.A.1.15.-, 7.2.2.s), encoded by 575599_._3_._peg_._1731.
- H+ [extracellular] + D-Serine [extracellular] <=> H+ [cytosol] + D-Serine [cytosol]. D-serine transport via proton symport (EC 2.A.3.1.-), encoded by 575599_._3_._peg_._1457 or 575599_._3_._peg_._474.
- L-Serine [extracellular] + H+ [extracellular] <=> L-Serine [cytosol] + H+ [cytosol]. SERt2 (EC 2.A.42.-.-), encoded by 575599_._3_._peg_._1457 or 575599_._3_._peg_._474.
- H+ [extracellular] + Xylose [extracellular] <=> H+ [cytosol] + Xylose [cytosol]. D-xylose transport in via proton symport, encoded by 575599_._3_._peg_._1116.
- H2O [cytosol] + ATP [cytosol] + D-Methionine [extracellular] => ADP [cytosol] + Phosphate [cytosol] + H+ [cytosol] + D-Methionine [cytosol]. D-methionine transport via ABC system (EC 7.4.2.j), encoded by (575599_._3_._peg_._1716 or 575599_._3_._peg_._345 or 575599_._3_._peg_._454) and 575599_._3_._peg_._456.
- H+ [extracellular] + XAN [extracellular] <=> H+ [cytosol] + XAN [cytosol]. Xanthine ion-coupled transport (EC 2.A.40.-.-), encoded by 575599_._3_._peg_._1447 or 575599_._3_._peg_._525.
- H+ [extracellular] + Riboflavin [extracellular] <=> H+ [cytosol] + Riboflavin [cytosol]. riboflavin transport in via proton symport, encoded by 575599_._3_._peg_._248.
- H+ [extracellular] + D-Alanine [extracellular] <=> H+ [cytosol] + D-Alanine [cytosol]. D-alanine transport via proton symport (EC 2.A.3.1.-), encoded by (575599_._3_._peg_._1457 or 575599_._3_._peg_._474) or (575599_._3_._peg_._1457 or 575599_._3_._peg_._474).
- H+ [extracellular] + Galactose [extracellular] <=> H+ [cytosol] + Galactose [cytosol]. D-galactose transport in via proton symport, encoded by 575599_._3_._peg_._566.
- L-Malate [extracellular] + Na+ [extracellular] <=> L-Malate [cytosol] + Na+ [cytosol]. Na+/malate symporter, encoded by 575599_._3_._peg_._748.
- H+ [extracellular] + L-Malate [extracellular] <=> H+ [cytosol] + L-Malate [cytosol]. Maltose permease MAL31 (EC 2.A.56.-.-), encoded by 575599_._3_._peg_._748.
- L-Lysine [extracellular] + H+ [extracellular] <=> L-Lysine [cytosol] + H+ [cytosol]. L-lysine reversible transport via proton symport, encoded by 575599_._3_._peg_._394 or 575599_._3_._peg_._775.
- H2O [cytosol] + ATP [cytosol] + fe3 [extracellular] => ADP [cytosol] + Phosphate [cytosol] + H+ [cytosol] + fe3 [cytosol]. ATP phosphohydrolase (ferric-ion-transporting) (EC 3.6.3.30, 7.2.2.e), no gene assigned.
- H+ [cytosol] + Na+ [extracellular] <=> H+ [extracellular] + Na+ [cytosol]. Proton sodium antiport, encoded by 575599_._3_._peg_._1717 or 575599_._3_._peg_._859.
- 2 H+ [cytosol] + Nitrate [cytosol] + Menaquinol 8 [cytosol] <=> H2O [cytosol] + 2 H+ [extracellular] + Nitrite [cytosol] + Menaquinone 8 [cytosol]. Nitrate reductase (Menaquinol-8), encoded by 575599_._3_._peg_._959 and 575599_._3_._peg_._960 and 575599_._3_._peg_._961 and 575599_._3_._peg_._962.
- Mn2+ [extracellular] + H+ [extracellular] => Mn2+ [cytosol] + H+ [cytosol]. manganese transport in via proton symport (EC 2.A.55.-.-), encoded by 575599_._3_._peg_._648.
- Co2+ [cytosol] <=> Co2+ [extracellular]. cobalt transport in/out via permease (no H+), encoded by 575599_._3_._peg_._524.
- 2 H+ [cytosol] + Nitrate [cytosol] + Ubiquinol-8 [cytosol] => H2O [cytosol] + 2 H+ [extracellular] + Nitrite [cytosol] + Ubiquinone-8 [cytosol]. Nitrate reductase (Ubiquinol-8) (EC 1.7.99.4), encoded by 575599_._3_._peg_._959 and 575599_._3_._peg_._960 and 575599_._3_._peg_._961 and 575599_._3_._peg_._962.
- H2O [cytosol] + ATP [cytosol] + L-Methionine S-oxide [extracellular] => ADP [cytosol] + Phosphate [cytosol] + H+ [cytosol] + L-Methionine S-oxide [cytosol]. L-methionine S-oxide transport via ABC system, encoded by (575599_._3_._peg_._1716 or 575599_._3_._peg_._345 or 575599_._3_._peg_._454) and 575599_._3_._peg_._456.
- 2-Oxoglutarate [extracellular] + H+ [extracellular] <=> 2-Oxoglutarate [cytosol] + H+ [cytosol]. Transport of a-ketoglutarate, extracellular (EC 2.A.1.6.-), encoded by 575599_._3_._peg_._748 or 575599_._3_._peg_._1824.
- H2O [cytosol] + ATP [cytosol] + Hg2+ [cytosol] => ADP [cytosol] + Phosphate [cytosol] + H+ [cytosol] + Hg2+ [extracellular]. Mercury (Hg+2) ABC transporter, encoded by 575599_._3_._peg_._1800 or 575599_._3_._peg_._533.
- 0.5 O2 [cytosol] + 2 H+ [cytosol] + Menaquinol 8 [cytosol] => H2O [cytosol] + 2 H+ [extracellular] + Menaquinone 8 [cytosol]. cytochrome oxidase bd (menaquinol-8: 2 protons), encoded by 575599_._3_._peg_._1248 or 575599_._3_._peg_._1247.
- H+ [extracellular] + HYXN [extracellular] <=> H+ [cytosol] + HYXN [cytosol]. Hypoxanthine ion-coupled transport, encoded by 575599_._3_._peg_._625.
- H2O [cytosol] + ATP [cytosol] + BIOT [extracellular] => ADP [cytosol] + Phosphate [cytosol] + H+ [cytosol] + BIOT [cytosol]. Biotin ABC transporter, encoded by 575599_._3_._peg_._1199.
- O2 [extracellular] <=> O2 [cytosol]. O2 transport via diffusion, no gene assigned.
- H+ [extracellular] + Uracil [extracellular] <=> H+ [cytosol] + Uracil [cytosol]. Uracil permease (EC 2.A.40.-.-), encoded by 575599_._3_._peg_._1317.
- H2O [cytosol] + ATP [cytosol] + L-Glutamine [extracellular] => ADP [cytosol] + Phosphate [cytosol] + L-Glutamine [cytosol] + H+ [cytosol]. ATP phosphohydrolase (polar-amino-acid-importing) (EC 3.6.3.21, 7.4.2.1), encoded by 575599_._3_._peg_._473.
- K+ [extracellular] <=> K+ [cytosol]. Potassium uptake (EC 1.A.1.-.-), encoded by 575599_._3_._peg_._1421.
- H2O [cytosol] + ATP [cytosol] + Thiamin [extracellular] => ADP [cytosol] + Phosphate [cytosol] + H+ [cytosol] + Thiamin [cytosol]. thiamine transport via ABC system (EC 7.6.2.p), encoded by 575599_._3_._peg_._537 and 575599_._3_._peg_._538.
- CO2 [extracellular] <=> CO2 [cytosol]. CO2 transporter via diffusion, no gene assigned.
- H2O [cytosol] + ATP [cytosol] + H2S2O3 [extracellular] => ADP [cytosol] + Phosphate [cytosol] + H+ [cytosol] + H2S2O3 [cytosol]. thiosulfate transport via ABC system (EC 3.6.3.25, 7.3.2.d), no gene assigned.
- H+ [extracellular] + L-Isoleucine [extracellular] => H+ [cytosol] + L-Isoleucine [cytosol]. Branched chain amino acid:H+ symporter (Isoleucine), no gene assigned.
- Ca2+ [extracellular] + H+ [cytosol] => Ca2+ [cytosol] + H+ [extracellular]. calcium transport in/out via proton antiporter (EC 2.A.19.-.-), no gene assigned.
- H2O [cytosol] + ATP [cytosol] + Spermidine [extracellular] => ADP [cytosol] + Phosphate [cytosol] + H+ [cytosol] + Spermidine [cytosol]. spermidine transport via ABC system (EC 3.6.3.31), no gene assigned.
- H2O [cytosol] + ATP [cytosol] + Heme [extracellular] => ADP [cytosol] + Phosphate [cytosol] + Heme [cytosol] + H+ [cytosol]. Heme transport via ABC system, no gene assigned.
- Cl- [extracellular] => Cl- [cytosol]. chlorideion transport out via diffusion, no gene assigned.
- Menaquinone 7 [extracellular] => Menaquinone 7 [cytosol]. Menaquinone transport, no gene assigned.
- H+ [extracellular] + ocdca [extracellular] => H+ [cytosol] + ocdca [cytosol]. Octadecanoate transport via proton symport, no gene assigned.
- H+ [extracellular] + Folate [extracellular] => H+ [cytosol] + Folate [cytosol]. folate transport via proton simport, no gene assigned.
- 2 H+ [extracellular] + Dephospho-CoA [extracellular] => 2 H+ [cytosol] + Dephospho-CoA [cytosol]. Dephospho-CoA transporter, no gene assigned.
- H+ [extracellular] + L-Leucine [extracellular] => H+ [cytosol] + L-Leucine [cytosol]. Branched chain amino acid:H+ symporter (Leucine), no gene assigned.
- L-Tryptophan [extracellular] + H+ [extracellular] => L-Tryptophan [cytosol] + H+ [cytosol]. L-tryptophan transport in via proton symport (EC 2.A.3.1.-), no gene assigned.
- H+ [extracellular] + L-Tyrosine [extracellular] => H+ [cytosol] + L-Tyrosine [cytosol]. TYRt6 (EC 2.A.3.1.-), no gene assigned.
- L-Phenylalanine [extracellular] + H+ [extracellular] => L-Phenylalanine [cytosol] + H+ [cytosol]. PHEt6 (EC 2.A.3.1.-), no gene assigned.
- CoA [extracellular] => CoA [cytosol]. CoA transporter, no gene assigned.
- Oxidized glutathione [extracellular] => Oxidized glutathione [cytosol]. oxidized glutathione irreversible uniport, no gene assigned.
- Sulfate [extracellular] + H+ [extracellular] => Sulfate [cytosol] + H+ [cytosol]. sulfate transport in via proton symport (EC 2.A.53.-.-), no gene assigned.
- H2O [cytosol] + ATP [cytosol] + Cu2+ [extracellular] => ADP [cytosol] + Phosphate [cytosol] + Cu2+ [cytosol] + H+ [cytosol]. Copper transport via ABC system, encoded by 575599_._3_._peg_._1800 or 575599_._3_._peg_._533.
- H2O [cytosol] + ATP [cytosol] + Cu2+ [cytosol] => ADP [cytosol] + Phosphate [cytosol] + Cu2+ [extracellular] + H+ [cytosol]. Copper-transporting ATPase (EC 3.6.3.-, 3.6.3.4, 3.A.3.-.-), encoded by 575599_._3_._peg_._1800 or 575599_._3_._peg_._533.
- H2O [cytosol] + ATP [cytosol] + Mg [extracellular] => ADP [cytosol] + Phosphate [cytosol] + H+ [cytosol] + Mg [cytosol]. Mg2+-importing ATPase (EC 3.6.3.2, 7.2.2.m), no gene assigned.
- Mg [cytosol] <=> Mg [extracellular]. magnesium transport in/out via permease (no H+) (EC 1.A.35.-.-), encoded by 575599_._3_._peg_._524.